Path2Models BMID000000141460: Phenylpropanoid biosynthesis
Organism: Methanobacterium sp. (strain SWAN-1)
3 reactions and 1 gene.
The model assigns no subsystems; reactions are grouped by the KEGG pathway of their KEGG reaction, so a group may be only a fragment of its pathway. Arrows are two-way because the pipeline did not curate directions.

1. Donor:hydrogen-peroxide oxidoreductase, EC 1.11.1.21, 1.11.1.7
   4-hydroxycinnamyl alcohol <=> p-hydroxyphenyl lignin  (intracellular)
   Genes: katG
   KEGG R04007

2. Donor:hydrogen-peroxide oxidoreductase, EC 1.11.1.21, 1.11.1.7
   coniferol <=> guaiacyl lignin  (intracellular)
   Genes: katG
   KEGG R02596

3. Donor:hydrogen-peroxide oxidoreductase, EC 1.11.1.21, 1.11.1.7
   sinapyl alcohol <=> syringal lignin  (intracellular)
   Genes: katG
   KEGG R03919